A KEGG organism pathway
Organism: Alteromonas stellipolaris LMG 21856 (Prokaryotes > Bacteria > other Gammaproteobacteria > Alteromonas)
Derived from the reference map by orthology, which does not show that the pathway is active here.

## Reaction sequence 1
1. Oxaloacetate + Propanoyl-CoA <=> 2-Methylcitrate. 2-Methylcitrate + CoA <=> Propanoyl-CoA + Oxaloacetate + H2O (R00931, EC 2.3.3.5). Catalysed by 2-methylcitrate synthase: AOR13_334.
2. 2-Methylcitrate => 2-Methyl-trans-aconitate. 2-Methylcitrate <=> 2-Methyl-trans-aconitate + H2O (R11263, EC 4.2.1.117). Catalysed by 2-methylcitrate dehydratase (2-methyl-trans-aconitate forming): AOR13_333.
3. 2-Methyl-trans-aconitate <=> (Z)-But-2-ene-1,2,3-tricarboxylate (R11264, EC 5.3.3.-). Catalysed by 2-methylaconitate isomerase: AOR13_332.
4. (Z)-But-2-ene-1,2,3-tricarboxylate <=> (2S,3R)-3-Hydroxybutane-1,2,3-tricarboxylate. (2S,3R)-3-Hydroxybutane-1,2,3-tricarboxylate <=> (Z)-But-2-ene-1,2,3-tricarboxylate + H2O (R04425, EC 4.2.1.99). Catalysed by aconitate hydratase 2 / 2-methylisocitrate dehydratase: AOR13_2777, AOR13_2780; aconitate hydratase A / 2-methylisocitrate dehydratase: AOR13_3166.
5. (2S,3R)-3-Hydroxybutane-1,2,3-tricarboxylate <=> Succinate. (2S,3R)-3-Hydroxybutane-1,2,3-tricarboxylate <=> Pyruvate + Succinate (R00409, EC 4.1.3.30). Catalysed by isocitrate/methylisocitrate lyase: AOR13_749; methylisocitrate lyase: AOR13_336.
6. Succinate => Fumarate. Quinone + Succinate <=> Hydroquinone + Fumarate (R02164, EC 1.3.5.1). Catalysed by succinate dehydrogenase flavoprotein subunit: AOR13_1405; succinate dehydrogenase iron-sulfur subunit: AOR13_1406; succinate dehydrogenase cytochrome b subunit: AOR13_1403; succinate dehydrogenase membrane anchor subunit: AOR13_1404.
7. Fumarate => (S)-Malate. (S)-Malate <=> Fumarate + H2O (R01082, EC 4.2.1.2). Catalysed by fumarate hydratase, class I: AOR13_1490; fumarate hydratase, class II: AOR13_287.
8. (S)-Malate => Oxaloacetate. (S)-Malate + NAD+ <=> Oxaloacetate + NADH + H+ (R00342, EC 1.1.1.37). Catalysed by malate dehydrogenase: AOR13_46.

## Further reactions
  Propenoyl-CoA <=> 3-Hydroxypropionyl-CoA. 3-Hydroxypropionyl-CoA <=> Propenoyl-CoA + H2O (R03045, EC 4.2.1.17). Catalysed by 3-hydroxyacyl-CoA dehydrogenase / enoyl-CoA hydratase / 3-hydroxybutyryl-CoA epimerase: AOR13_2274; 3-hydroxyacyl-CoA dehydrogenase / enoyl-CoA hydratase / 3-hydroxybutyryl-CoA epimerase / enoyl-CoA isomerase: AOR13_2977.
  3-Oxopropanoate => Acetyl-CoA. 3-Oxopropanoate + CoA + NAD+ <=> Acetyl-CoA + CO2 + NADH + H+ (R00705, EC 1.2.1.18, 1.2.1.27). Catalysed by malonate-semialdehyde dehydrogenase (acetylating) / methylmalonate-semialdehyde dehydrogenase: AOR13_3364, AOR13_3395.
  3-Oxopropanoate => Acetyl-CoA. 3-Oxopropanoate + CoA + NADP+ <=> Acetyl-CoA + CO2 + NADPH + H+ (R00706, EC 1.2.1.18). Catalysed by malonate-semialdehyde dehydrogenase (acetylating) / methylmalonate-semialdehyde dehydrogenase: AOR13_3364, AOR13_3395.
  (S)-Methylmalonyl-CoA <=> (R)-Methylmalonyl-CoA. (R)-Methylmalonyl-CoA <=> (S)-Methylmalonyl-CoA (R02765, EC 5.1.99.1). Catalysed by methylmalonyl-CoA/ethylmalonyl-CoA epimerase: AOR13_560.
  Propanoyl-CoA <=> Propionyladenylate. Propionyladenylate + CoA <=> AMP + Propanoyl-CoA (R00926, EC 6.2.1.1, 6.2.1.17). Catalysed by acetyl-CoA synthetase: AOR13_20; propionyl-CoA synthetase: AOR13_2088.
  Propionyladenylate <=> Propanoate. ATP + Propanoate <=> Diphosphate + Propionyladenylate (R01354, EC 6.2.1.1, 6.2.1.17). Catalysed by acetyl-CoA synthetase: AOR13_20; propionyl-CoA synthetase: AOR13_2088.
  Propanoyl phosphate <=> Propanoyl-CoA. Propanoyl-CoA + Orthophosphate <=> Propanoyl phosphate + CoA (R00921, EC 2.3.1.8). Catalysed by phosphate acetyltransferase: AOR13_2076.
  Thiamin diphosphate + 2-Oxobutanoate => 2-(alpha-Hydroxypropyl)thiamine diphosphate. 2-Oxobutanoate + Thiamin diphosphate <=> 2-(alpha-Hydroxypropyl)thiamine diphosphate + CO2 (R10996, EC 1.2.4.4). Catalysed by 2-oxoisovalerate dehydrogenase E1 component subunit alpha: AOR13_1493; 2-oxoisovalerate dehydrogenase E1 component subunit beta: AOR13_1494.
  2-(alpha-Hydroxypropyl)thiamine diphosphate + Enzyme N6-(lipoyl)lysine <=> Enzyme N6-(S-propyldihydrolipoyl)lysine + Thiamin diphosphate (R10997, EC 1.2.4.4). Catalysed by 2-oxoisovalerate dehydrogenase E1 component subunit alpha: AOR13_1493; 2-oxoisovalerate dehydrogenase E1 component subunit beta: AOR13_1494.
  Enzyme N6-(S-propyldihydrolipoyl)lysine => Enzyme N6-(dihydrolipoyl)lysine + Propanoyl-CoA. Propanoyl-CoA + Enzyme N6-(dihydrolipoyl)lysine <=> CoA + Enzyme N6-(S-propyldihydrolipoyl)lysine (R10998, EC 2.3.1.168). Catalysed by 2-oxoisovalerate dehydrogenase E2 component (dihydrolipoyl transacylase): AOR13_1495.
  Enzyme N6-(dihydrolipoyl)lysine => Enzyme N6-(lipoyl)lysine. Enzyme N6-(dihydrolipoyl)lysine + NAD+ <=> Enzyme N6-(lipoyl)lysine + NADH + H+ (R07618, EC 1.8.1.4). Catalysed by dihydrolipoyl dehydrogenase: AOR13_451.
  Propanoate <=> Propanoyl phosphate. ATP + Propanoate <=> ADP + Propanoyl phosphate (R01353, EC 2.7.2.1). Catalysed by acetate kinase: AOR13_2077.
  3-Oxopropanoate <=> beta-Alanine. L-Alanine + 3-Oxopropanoate <=> Pyruvate + beta-Alanine (R00907, EC 2.6.1.18). Catalysed by beta-alanine--pyruvate transaminase: AOR13_3365.
  Acetyl-CoA => Malonyl-CoA. ATP + Acetyl-CoA + HCO3- <=> ADP + Orthophosphate + Malonyl-CoA (R00742, EC 6.4.1.2). Catalysed by acetyl-CoA carboxylase, biotin carboxylase subunit: AOR13_3693; acetyl-CoA carboxylase carboxyl transferase subunit alpha: AOR13_2532; acetyl-CoA carboxylase carboxyl transferase subunit beta: AOR13_1035; acetyl-CoA carboxylase biotin carboxyl carrier protein: AOR13_3694.
  (S)-Methylmalonate semialdehyde => Propanoyl-CoA. (S)-Methylmalonate semialdehyde + CoA + NAD+ <=> Propanoyl-CoA + CO2 + NADH + H+ (R00935, EC 1.2.1.27). Catalysed by malonate-semialdehyde dehydrogenase (acetylating) / methylmalonate-semialdehyde dehydrogenase: AOR13_3364, AOR13_3395.
  Succinate <=> Succinyl-CoA. ATP + Succinate + CoA <=> ADP + Orthophosphate + Succinyl-CoA (R00405, EC 6.2.1.5). Catalysed by succinyl-CoA synthetase alpha subunit: AOR13_1410; succinyl-CoA synthetase beta subunit: AOR13_1409.
  Glycerone phosphate => Methylglyoxal. Glycerone phosphate <=> Methylglyoxal + Orthophosphate (R01016, EC 4.2.3.3). Catalysed by methylglyoxal synthase: AOR13_3077.
  Methylglyoxal => Hydroxyacetone. Methylglyoxal + NADPH + H+ <=> Hydroxyacetone + NADP+ (R02528, EC 1.1.1.-). Catalysed by NADP-dependent alcohol dehydrogenase: AOR13_2703.

## Compounds on the reference map, across all species
Acetyl-CoA; Oxaloacetate; Succinate; Thiamin diphosphate; Malonyl-CoA; Succinyl-CoA; beta-Alanine; Propanoyl-CoA; 2-Oxobutanoate; Glycerone phosphate; Propanoate; (S)-Lactate; 3-Oxopropanoate; (S)-Lactaldehyde; Propanal; Acrylic acid; Methylglyoxal; Propane-1,2-diol; (S)-Methylmalonyl-CoA; Propynoate; Lactoyl-CoA; Propenoyl-CoA; 3-Hydroxypropanoate; (R)-Methylmalonyl-CoA; Methylmalonate; 2-Methylcitrate; beta-Alanyl-CoA; Propanoyl phosphate; (Z)-But-2-ene-1,2,3-tricarboxylate; (2S,3R)-3-Hydroxybutane-1,2,3-tricarboxylate; Hydroxyacetone; 3-Hydroxypropionyl-CoA; Propane-1-ol; Propionyladenylate; 2-Hydroxybutanoic acid; 3-Oxopropionyl-CoA; (S)-Methylmalonate semialdehyde; Enzyme N6-(lipoyl)lysine; Enzyme N6-(dihydrolipoyl)lysine; 2-(alpha-Hydroxypropyl)thiamine diphosphate; Enzyme N6-(S-propyldihydrolipoyl)lysine; 2-Methyl-trans-aconitate

The pathway described above: Propanoate metabolism - Alteromonas stellipolaris LMG 21856
KEGG pathway asp00640
Class: Metabolism > Carbohydrate metabolism

## Modules complete in this genome
  Methylcitrate cycle (M00982)

## Related pathways
  Glycolysis / Gluconeogenesis; Citrate cycle (TCA cycle); Glycine, serine and threonine metabolism; Cysteine and methionine metabolism; Valine, leucine and isoleucine degradation; beta-Alanine metabolism; Pyruvate metabolism; C5-Branched dibasic acid metabolism; Pantothenate and CoA biosynthesis
